GCA_003269275.1 (dienerlab/2026_strain_course): reductive acetyl coenzyme A pathway I (homoacetogenic bacteria)
Organism: an organism or community that the file does not name
3 reactions and 2 genes.

reaction | equation | compartment | EC | gene rule | PMID
Formate:tetrahydrofolate ligase (ADP-forming) | ATP + Formate + Tetrahydrofolate -> Phosphate + ADP + 10-Formyltetrahydrofolate | cytosol | 6.3.4.3 | QLTS01000007_1_6 | -
5,10-Methenyltetrahydrofolate 5-hydrolase(decyclizing) | H2O + 5-10-Methenyltetrahydrofolate <-> H+ + 10-Formyltetrahydrofolate | cytosol | 3.5.4.9 | QLTS01000007_1_5 | -
5,10-methylenetetrahydrofolate:NADP+ oxidoreductase | NADP + 5-10-Methylenetetrahydrofolate <-> NADPH + 5-10-Methenyltetrahydrofolate | cytosol | 1.5.1.5 | QLTS01000007_1_5 | -